Gut microbiome atlas model msp_0689: Glycerophospholipid metabolism
Organism: Clostridiales bacterium UBA1701 / Clostridia bacterium CIM:MAG 26 (metagenomic species pangenome msp_0689)
8 reactions.
The model file names no subsystems; reactions are grouped by the subsystem or pathway that their identifiers have in BiGG, VMH, KEGG or MetaCyc, so a group may be only a fragment of its pathway.

1. sn-Glycerol-3-phosphate:NADP+ 2-oxidoreductase, EC 1.1.1.261, 1.1.1.94
   NADPH + H+ + Glycerone-phosphate => NADP + Glycerol-3-phosphate  (cytosol)

2. CDPdiacylglycerol:sn-glycerol-3-phosphate 3-phosphatidyltransferase, EC 2.7.8.5
   Glycerol-3-phosphate + CDP-diacylglycerol => CMP + Phosphatidylglycerophosphate  (cytosol)

3. Phosphatidylglycerophosphate phosphohydrolase, EC 3.1.3.27
   H2O + Phosphatidylglycerophosphate => Phosphate + H+ + Phosphatidylglycerol  (cytosol)

4. rxn06081, EC 2.7.8.-
   CDP-diacylglycerol + Phosphatidylglycerol => CMP + Cardiolipin  (cytosol)

5. cardiolipin synthase, EC 2.7.8.-
   2 Phosphatidylglycerol <=> Glycerol + Cardiolipin  (cytosol)

6. sn-Glycero-3-phosphocholine glycerophosphohydrolase, EC 3.1.4.2, 3.1.4.46
   H2O + Glycerophosphocholine => Glycerol-3-phosphate + Choline  (cytosol)

7. sn-Glycero-3-phosphoethanolamine glycerophosphohydrolase, EC 3.1.4.2, 3.1.4.46
   H2O + Glycerophosphoethanolamine => Glycerol-3-phosphate + Aminoethanol  (cytosol)

8. CTP:phosphatidate cytidyltransferase, EC 2.7.7.41
   CTP + 1,2-diacyl-sn-glycerol 3-phosphate <=> PPi + CDP-diacylglycerol  (cytosol)